Latilactobacillus_curvatus_ELA204100_testmultiplegenomes (TheMEMOLab/SalmonMicrobialGenomeAtlas_SMGA): Fatty acid oxidation
Organism: Latilactobacillus curvatus
12 reactions and 3 genes.

1. acetyl-CoA C-acyltransferase (butanoyl-CoA) (r) (ACACT2r), EC 2.3.1.16, 2.3.1.9
   Acetyl-CoA + Butanoyl-CoA ⇌ 3-Oxohexanoyl-CoA + CoA  (cytosol)
   Genes: Latilactobacillus_curvatus_ELA204100__testmultiplegenomes.RAST.CDS.111 or Latilactobacillus_curvatus_ELA204100__testmultiplegenomes.RAST.CDS.111

2. acetyl-CoA C-acyltransferase (hexanoyl-CoA) (r) (ACACT3r), EC 2.3.1.9
   Acetyl-CoA + Hexanoyl-CoA (n-C6:0CoA) ⇌ 3-Oxooctanoyl-CoA + CoA  (cytosol)
   Genes: Latilactobacillus_curvatus_ELA204100__testmultiplegenomes.RAST.CDS.111

3. acetyl-CoA C-acyltransferase (octanoyl-CoA) (r) (ACACT4r), EC 2.3.1.16, 2.3.1.9
   Acetyl-CoA + Octanoyl-CoA (n-C8:0CoA) ⇌ 3-Oxodecanoyl-CoA + CoA  (cytosol)
   Genes: Latilactobacillus_curvatus_ELA204100__testmultiplegenomes.RAST.CDS.111 or Latilactobacillus_curvatus_ELA204100__testmultiplegenomes.RAST.CDS.111

4. acetyl-CoA C-acyltransferase (decanoyl-CoA) (r) (ACACT5r), EC 2.3.1.9
   Acetyl-CoA + Decanoyl-CoA (n-C10:0CoA) ⇌ 3-Oxododecanoyl-CoA + CoA  (cytosol)
   Genes: Latilactobacillus_curvatus_ELA204100__testmultiplegenomes.RAST.CDS.111 or Latilactobacillus_curvatus_ELA204100__testmultiplegenomes.RAST.CDS.111

5. acetyl-CoA C-acyltransferase (dodecanoyl-CoA) (r) (ACACT6r), EC 2.3.1.16, 2.3.1.9
   Acetyl-CoA + Dodecanoyl-CoA (n-C12:0CoA) ⇌ 3-Oxotetradecanoyl-CoA + CoA  (cytosol)
   Genes: Latilactobacillus_curvatus_ELA204100__testmultiplegenomes.RAST.CDS.111 or Latilactobacillus_curvatus_ELA204100__testmultiplegenomes.RAST.CDS.111

6. acetyl-CoA C-acyltransferase (tetradecanoyl-CoA) (r) (ACACT7r), EC 2.3.1.155, 2.3.1.16, 2.3.1.9
   Acetyl-CoA + Tetradecanoyl-CoA (n-C14:0CoA) ⇌ 3-oxopalmitoyl-CoA(4-) + CoA  (cytosol)
   Genes: Latilactobacillus_curvatus_ELA204100__testmultiplegenomes.RAST.CDS.111

7. Fatty-Acyl-Acp Hydrolase (FA120ACPH)
   Dodecanoyl-ACP (n-C12:0ACP) + H2O ⇌ acyl carrier protein + laurate + H+  (cytosol)
   Genes: Latilactobacillus_curvatus_ELA204100__testmultiplegenomes.RAST.CDS.1868

8. Acetyl Coenzyme A Acp Transacylase (ACOATA), EC 2.3.1.-, 2.3.1.179, 2.3.1.180
   acyl carrier protein + Acetyl-CoA ⇌ Acetyl-ACP + CoA  (cytosol)
   Genes: Latilactobacillus_curvatus_ELA204100__testmultiplegenomes.RAST.CDS.878

9. Fatty-Acyl-Acp Hydrolase (FA160ACPH)
   H2O + Palmitoyl-ACP (n-C16:0ACP) ⇌ acyl carrier protein + H+ + Hexadecanoate (n-C16:0)  (cytosol)
   Genes: Latilactobacillus_curvatus_ELA204100__testmultiplegenomes.RAST.CDS.1868

10. fatty-acyl-ACP hydrolase (FAACPH)
   Decanoyl-ACP (n-C10:0ACP) + H2O ⇌ acyl carrier protein + caprate + H+  (cytosol)
   Genes: Latilactobacillus_curvatus_ELA204100__testmultiplegenomes.RAST.CDS.1868

11. Malonyl Coenzyme A-Acp Transacylase (MCOATA), EC 2.3.1.-, 2.3.1.0, 2.3.1.39
   acyl carrier protein + Malonyl-CoA ⇌ CoA + Malonyl-[acyl-carrier protein]  (cytosol)
   Genes: Latilactobacillus_curvatus_ELA204100__testmultiplegenomes.RAST.CDS.878

12. fatty-acyl-ACP hydrolase (FA80ACPHi), EC 3.1.2.21
   H2O + Octanoyl-ACP (n-C8:0ACP) → acyl carrier protein + H+ + octanoate (n-C8:0)  (cytosol)
   Genes: Latilactobacillus_curvatus_ELA204100__testmultiplegenomes.RAST.CDS.1868